Path2Models BMID000000141366: Geraniol degradation
Organism: Staphylococcus saprophyticus subsp. saprophyticus (strain ATCC 15305 / DSM 20229)
3 reactions and 2 genes.
The model assigns no subsystems; reactions are grouped by the KEGG pathway of their KEGG reaction, so a group may be only a fragment of its pathway. Arrows are two-way because the pipeline did not curate directions.

1. 3-methylcrotonyl-CoA:acetyl-CoA C-acyltransferase, EC 2.3.1.16
   CoA + 5-methyl-3-oxo-4-hexenoyl-CoA <-> acetyl-CoA(4-) + 3-methylbut-2-enoyl-CoA  (intracellular)
   Genes: SSP_RS12165

2. 7-methyl-3-oxo-6-octenoyl-CoA:acetyl-CoA C-acyltransferase, EC 2.3.1.-, 2.3.1.16
   CoA + 7-methyl-3-oxooct-6-enoyl-CoA OK <-> acetyl-CoA(4-) + 5-methylhex-4-enoyl-CoA  (intracellular)
   Genes: SSP_RS12165

3. R08092, EC 1.3.99.-
   FADH2 + (2E)-5-methylhexa-2,4-dienoyl-CoA <-> 5-methylhex-4-enoyl-CoA + FAD  (intracellular)
   Genes: SSP_RS02225